AGORA2 Enterococcus faecalis TX1346: Butanoate metabolism
Organism: Enterococcus faecalis TX1346
4 reactions and 5 genes.

reaction | equation | compartment | EC | gene rule | PMID
acetolactate decarboxylase | (S)-2-Acetolactate + H+ => (R)-Acetoin + CO2 | cytosol | 4.1.1.5 | WP_002396081.1 or HMPREF9519_RS14090 | -
acetoin dehydrogenase complex | (R)-Acetoin + CoA + NAD+ <=> Acetaldehyde + Acetyl-CoA + H+ + NADH | cytosol | 2.3.1.190 | - | -
Butyrate kinase, reversible | ATP + Butyrate <=> ADP + Butanoyl phosphate | cytosol | 2.7.2.7 | WP_002396295.1 or HMPREF9519_RS15960 | -
succinate-semialdehyde dehydrogenase (NAD), reversible | H2O + NAD+ + Succinic semialdehyde <=> 2 H+ + NADH + Succinate | cytosol | 1.2.1.16, 1.2.1.24 | WP_002362150.1 | -

Genes: WP_002396081.1, HMPREF9519_RS14090, WP_002396295.1, HMPREF9519_RS15960, WP_002362150.1